One subsystem of AGORA2 Clostridioides difficile CD37, a genome-scale metabolic model of Clostridioides difficile CD37, version 2.01: 11 reactions and 14 genes.

1. D-Glutamate hydro-lyase (cyclizing)
   D-Glutamate <-> 5-Oxo-D-proline + Water  (cytosol)
   Genes: MUI_RS0103320

2. glutamate racemase, EC 5.1.1.3
   D-Glutamate <-> L-glutamate  (cytosol)
   Genes: 1125976.4.321.peg
   MetaNetX MNXR31606

3. L-Alanine Transaminase, EC 2.6.1.2
   2-Oxoglutarate + L-alanine <-> L-glutamate + Pyruvate  (cytosol)
   Genes: 1125976.4.3609.peg
   Rhea 19456; KEGG R00258; MetaNetX MNXR95698

4. ATP:L-glutamate 1-phosphotransferase
   ATP + L-glutamate + proton <-> ADP + L-Glutamyl 1-phosphate  (cytosol)
   Genes: KNZ77_RS15745 [WP_003429565.1] or MUI_RS0101115

5. Glutamine Synthetase, EC 6.3.1.2
   ATP + L-glutamate + Ammonium -> ADP + L-glutamine + proton + hydrogenphosphate  (cytosol)
   Genes: 1125976.4.3604_20.peg
   Rhea 16172; KEGG R00253; MetaNetX MNXR100024

6. glutaminase, EC 1.4.1.13, 1.4.7.1, 3.5.1.2, 3.5.1.38, 4.3.3.6, 6.3.4.2, 6.3.5.2, 6.3.5.4, 6.3.5.5
   L-glutamine + Water -> L-glutamate + Ammonium  (cytosol)
   Genes: 1125976.4.1838.peg
   Rhea 15892; KEGG R00256; MetaNetX MNXR100030

7. Glutamate Decarboxylase, EC 4.1.1.15
   L-glutamate + proton -> 4-Aminobutanoate + Carbon dioxide  (cytosol)
   Genes: KNZ77_RS04770 [WP_003437158.1] or KNZ77_RS17865 [WP_003435882.1] or MUI_RS0104515
   Rhea 17788; KEGG R00261; MetaNetX MNXR95942

8. 4-aminobutyrate transaminase, EC 2.6.1.19
   4-Aminobutanoate + 2-Oxoglutarate -> L-glutamate + Succinic semialdehyde  (cytosol)

9. L-Glutamate:NADP+ oxidoreductase (transaminating), EC 1.4.1.13
   2 L-glutamate + Nicotinamide adenine dinucleotide phosphate <-> 2-Oxoglutarate + L-glutamine + proton + Nicotinamide adenine dinucleotide phosphate - reduced  (cytosol)
   Genes: unknown gene and (MUI_RS0104800 or MUI_RS0101830)
   MetaNetX MNXR31609

10. glutamate synthase (NADH2), EC 1.4.1.13
   2-Oxoglutarate + L-glutamine + proton + Nicotinamide adenine dinucleotide - reduced -> 2 L-glutamate + Nicotinamide adenine dinucleotide  (cytosol)
   Genes: 1125976.4.346_1.peg or 1125976.4.935_1.peg
   MetaNetX MNXR31608

11. 1-pyrroline-5-carboxylate dehydrogenase, EC 1.5.1.12
   1-Pyrroline-5-carboxylate + 2 Water + Nicotinamide adenine dinucleotide -> L-glutamate + proton + Nicotinamide adenine dinucleotide - reduced  (cytosol)
   MetaNetX MNXR69619

Subsystem: Glutamate metabolism